One subsystem of Path2Models BMID000000140347, a genome-scale metabolic model of Aggregatibacter actinomycetemcomitans ANH9381: 31 reactions and 31 genes.
The model assigns no subsystems; reactions are grouped by the KEGG pathway of their KEGG reaction, so a group may be only a fragment of its pathway. Arrows are two-way because the pipeline did not curate directions.

reaction | equation | compartment | EC | gene rule | PMID
ATP:L-aspartate 4-phosphotransferase | ATP + L-aspartate(1-) ⇌ 4-phosphonato-L-aspartic acid(2-) + ADP | intracellular | 2.7.2.4 | ANH9381_1861 or MetaCyc_GHNV_1087_MONOMER | -
L-Aspartate-4-semialdehyde:NADP+ oxidoreductase (phosphorylating) | H(+) + 4-phosphonato-L-aspartic acid(2-) + NADPH ⇌ L-aspartate 4-semialdehyde + NADP(+) + phosphate | intracellular | 1.2.1.11 | ANH9381_0831 or MetaCyc_GHNV_498_MONOMER or MetaCyc_GHNV_535_MONOMER or MetaCyc_GHNV_802_MONOMER or MetaCyc_GHNV_1313_MONOMER | -
L-Homoserine:NAD+ oxidoreductase | H(+) + NADH(2-) + L-aspartate 4-semialdehyde ⇌ L-homoserine zwitterion + NAD(+) | intracellular | 1.1.1.3 | ANH9381_1861 | -
L-homoserine:NADP+ oxidoreductase | H(+) + L-aspartate 4-semialdehyde + NADPH ⇌ L-homoserine zwitterion + NADP(+) | intracellular | 1.1.1.3 | ANH9381_1861 or MetaCyc_GHNV_1087_MONOMER | -
Acetyl-CoA:L-homoserine O-acetyltransferase | CoA + O-acetyl-L-homoserine zwitterion ⇌ acetyl-CoA(4-) + L-homoserine zwitterion | intracellular | 2.3.1.31 | ANH9381_1592 or MetaCyc_GHNV_1538_MONOMER | -
acetyl-CoA:L-serine O-acetyltransferase | CoA + O-acetyl-L-serine zwitterion ⇌ acetyl-CoA(4-) + L-serine | intracellular | 2.3.1.30 | ANH9381_0633 or MetaCyc_GHNV_607_MONOMER | -
L-Serine hydro-lyase | 2-aminoacrylic acid + H2O ⇌ L-serine | intracellular | 4.3.1.17 | ANH9381_0210 | -
L-serine hydro-lyase (adding homocysteine; L-cystathionine-forming) | H2O + L-cystathionine dizwitterion ⇌ homocysteine zwitterion + L-serine | intracellular | 4.2.1.22 | MetaCyc_GHNV_1824_MONOMER | -
L-cystathionine L-homocysteine-lyase (deaminating; pyruvate-forming) | H2O + L-cystathionine dizwitterion ⇌ homocysteine zwitterion + NH4(+) + pyruvate | intracellular | 4.4.1.8 | ANH9381_0663 or ANH9381_1241 or MetaCyc_GHNV_1169_MONOMER or MetaCyc_GHNV_1202_MONOMER | -
5-Methyltetrahydropteroyltri-L-glutamate:L-homocysteine S-methyltransferase | homocysteine zwitterion + 5-methyltetrahydropteroyltri-L-glutamate(4-) ⇌ tetrahydropteroyltri-L-glutamate(4-) + L-methionine zwitterion | intracellular | 2.1.1.14 | ANH9381_2006 or MetaCyc_GHNV_1372_MONOMER or MetaCyc_GHNV_1923_MONOMER | -
ATP:L-methionine S-adenosyltransferase | H2O + ATP + L-methionine zwitterion ⇌ diphosphate(3-) + S-adenosyl-L-methionine + phosphate | intracellular | 2.5.1.6 | ANH9381_0207 or MetaCyc_GHNV_197_MONOMER | -
S-Adenosyl-L-methionine:DNA (cytosine-5-)-methyltransferase | H(+) + a DNA 5-methylcytosine + S-adenosyl-L-homocysteine ⇌ DNA-Cytosines + S-adenosyl-L-methionine | intracellular | 2.1.1.37 | ANH9381_1235 | -
S-Adenosyl-L-methionine:L-homocysteine S-methyltransferase | H(+) + S-adenosyl-L-homocysteine + L-methionine zwitterion ⇌ homocysteine zwitterion + S-adenosyl-L-methionine | intracellular | 2.1.1.-, 2.1.1.10 | ANH9381_2006 or MetaCyc_GHNV_1372_MONOMER or MetaCyc_GHNV_1923_MONOMER | -
S-(5-deoxy-D-ribos-5-yl)-L-homocysteine homocysteine-lyase [(4S)-4,5-dihydroxypentan-2,3-dione-forming] | homocysteine zwitterion + (S)-4,5-dihydroxypentane-2,3-dione ⇌ S-(5-deoxy-D-ribos-5-yl)-L-homocysteine zwitterion | intracellular | 4.4.1.21 | ANH9381_0512 or MetaCyc_GHNV_489_MONOMER or MetaCyc_GHNV_493_MONOMER | -
S-Adenosyl-L-homocysteine homocysteinylribohydrolase | adenine + S-(5-deoxy-D-ribos-5-yl)-L-homocysteine zwitterion ⇌ S-adenosyl-L-homocysteine + H2O | intracellular | 3.2.2.9 | ANH9381_1405 or MetaCyc_GHNV_1359_MONOMER | -
O4-succinyl-L-homoserine:hydrogen sulfide S-(3-amino-3-carboxypropyl)transferase | O-succinyl-L-homoserinate(1-) + hydrogen sulfide ⇌ homocysteine zwitterion + succinate(2-) | intracellular | 2.5.1.-, 2.5.1.48, 4.2.99.9 | ANH9381_0076 | -
O-acetyl-L-homoserine acetate-lyase (L-homocysteine forming) | H(+) + thioredoxin + trioxidosulfanidosulfate(1-) + O-acetyl-L-homoserine zwitterion ⇌ homocysteine zwitterion + thioredoxin disulfide + acetate + HSO(3)(-) | intracellular | 2.5.1.49 | ANH9381_0076 | -
O3-acetyl-L-serine:hydrogen-sulfide 2-amino-2-carboxyethyltransferase | acetate + L-cysteine zwitterion ⇌ O-acetyl-L-serine zwitterion + hydrogen sulfide | intracellular | 2.5.1.47, 2.5.1.49, 2.5.1.65, 4.2.99.8 | ANH9381_1902 or MetaCyc_GHNV_1824_MONOMER | -
O3-Acetyl-L-serine acetate-lyase (adding hydrogen sulfide) | H(+) + S-sulfo-L-cysteine + acetate ⇌ trioxidosulfanidosulfate(1-) + O-acetyl-L-serine zwitterion | intracellular | 2.5.1.47, 2.5.1.48 | MetaCyc_GHNV_1824_MONOMER | -
L-Cysteine hydrogen-sulfide-lyase (deaminating; pyruvate-forming) | H2O + L-cysteine zwitterion ⇌ H(+) + NH4(+) + pyruvate + hydrogen sulfide | intracellular | 4.1.99.1, 4.4.1.1, 4.4.1.8 | ANH9381_0663 or ANH9381_1241 | -
O-acetyl-L-homoserine:hydrogen sulfide S-(3-amino-3-carboxypropyl)transferase | O-acetyl-L-homoserine zwitterion + hydrogen sulfide ⇌ homocysteine zwitterion + acetate | intracellular | 2.5.1.49, 4.2.99.10, 4.2.99.8 | ANH9381_0076 or MetaCyc_GHNV_69_MONOMER | -
O-Acetyl-L-homoserine succinate-lyase (adding cysteine) | H(+) + acetate + L-cystathionine dizwitterion ⇌ L-cysteine zwitterion + O-acetyl-L-homoserine zwitterion | intracellular | 2.5.1.48, 2.5.1.49, 4.2.99.9 | ANH9381_0076 or MetaCyc_GHNV_69_MONOMER | -
O-Succinyl-L-homoserine succinate-lyase (adding cysteine) | H(+) + succinate(2-) + L-cystathionine dizwitterion ⇌ L-cysteine zwitterion + O-succinyl-L-homoserinate(1-) | intracellular | 2.5.1.48, 4.2.99.9 | ANH9381_0076 or MetaCyc_GHNV_69_MONOMER | -
L-cystathionine cysteine-lyase (deaminating; 2-oxobutanoate-forming) | H2O + L-cystathionine dizwitterion ⇌ NH4(+) + 2-oxobutanoate + L-cysteine zwitterion | intracellular | 4.4.1.1 | MetaCyc_GHNV_1824_MONOMER | -
O-Succinyl-L-homoserine succinate-lyase (deaminating; 2-oxobutanoate-forming) | H(+) + H2O + O-succinyl-L-homoserinate(1-) ⇌ 2 H(+) + NH4(+) + 2-oxobutanoate + succinate(2-) | intracellular | 2.5.1.48, 4.2.99.9 | ANH9381_0076 or MetaCyc_GHNV_69_MONOMER | -
L-Cystine L-Cysteine-lyase (deaminating) | H2O + L-cystine zwitterion ⇌ NH4(+) + pyruvate + 3-disulfanyl-L-alanine zwitterion | intracellular | 4.4.1.1, 4.4.1.8 | ANH9381_0663 or ANH9381_1241 | -
5-Methyltetrahydrofolate:L-homocysteine S-methyltransferase | L-methionine zwitterion + (6S)-5,6,7,8-tetrahydrofolate ⇌ homocysteine zwitterion + 5-methyltetrahydrofolate(2-) | intracellular | 2.1.1.13, 2.1.1.14 | ANH9381_2006 | -
Trimethylaminoacetate:L-homosysteine S-methyltransferase | homocysteine zwitterion + betaine ⇌ N,N-dimethylglycine zwitterion + L-methionine zwitterion | intracellular | 2.1.1.5 | ANH9381_2006 | -
(R)-2-hydroxyacid:NAD+ oxidoreductase | H(+) + NADH(2-) + 3-sulfonatopyruvate(2-) ⇌ (R)-3-sulfolactate + NAD(+) | intracellular | 1.1.1.-, 1.1.1.272, 1.1.1.337 | - | -
Methylthioadenosine methylthioribohydrolase | adenine + 5-S-methyl-5-thio-alpha-D-ribofuranose ⇌ 5'-S-methyl-5'-thioadenosine + H2O | intracellular | 3.2.2.16, 3.2.2.9 | ANH9381_1405 or MetaCyc_GHNV_1359_MONOMER | -
S-methyl-5'-thioadenosine:phosphate S-methyl-5-thio-alpha-D-ribosyl-transferase | adenine + S-methyl-5-thio-alpha-D-ribose 1-phosphate(2-) ⇌ 5'-S-methyl-5'-thioadenosine + phosphate | intracellular | 2.4.2.28 | MetaCyc_GHNV_1359_MONOMER | -

Genes: ANH9381_1861, MetaCyc_GHNV_1087_MONOMER, ANH9381_0831, MetaCyc_GHNV_498_MONOMER, MetaCyc_GHNV_535_MONOMER, MetaCyc_GHNV_802_MONOMER, MetaCyc_GHNV_1313_MONOMER, ANH9381_1405, MetaCyc_GHNV_1359_MONOMER, ANH9381_0663, ANH9381_1241, MetaCyc_GHNV_1169_MONOMER, MetaCyc_GHNV_1202_MONOMER, ANH9381_2006, MetaCyc_GHNV_1372_MONOMER, MetaCyc_GHNV_1923_MONOMER, ANH9381_0207, MetaCyc_GHNV_197_MONOMER, ANH9381_1235, ANH9381_0512, MetaCyc_GHNV_489_MONOMER, MetaCyc_GHNV_493_MONOMER, ANH9381_0076, ANH9381_1902, MetaCyc_GHNV_1824_MONOMER, ANH9381_0633, MetaCyc_GHNV_607_MONOMER, ANH9381_0210, ANH9381_1592, MetaCyc_GHNV_1538_MONOMER, MetaCyc_GHNV_69_MONOMER

Subsystem: Cysteine and methionine metabolism